Organism: Mus musculus
Category: Metabolic
Propagated by homology from PW019281

Summary:
A triglyceride (TG, triacylglycerol, TAG, or triacylglyceride) is an ester derived from glycerol and three fatty acids. Triglycerides are the main constituents of body fat in humans and other animals, as well as vegetable fat. They are also present in the blood to enable the bidirectional transference of adipose fat and blood glucose from the liver, and are a major component of human skin oils. (Wikipedia) De novo biosynthesis of triglycerides is also known as the phosphatidic acid pathway, and it is mainly associated with the liver and adipose tissue. All membrane-localized enzymes are coloured dark green in the image. First, dihydroxyacetone phosphate (or glycerone phosphate) from glycolysis is used by the cytosolic enzyme glycerol-3-phosphate dehydrogenase [NAD(+)] to synthesize sn-glycerol 3-phosphate. Second, the mitochondrial outer membrane enzyme glycerol-3-phosphate acyltransferase esterifies an acyl-group to the sn-1 position of sn-glycerol 3-phosphate to form 1-acyl-sn-glycerol 3-phosphate (lysophosphatidic acid or LPA). The next three steps are localized to the endoplasmic reticulum membrane. The enzyme 1-acyl-sn-glycerol-3-phosphate acyltransferase converts LPA into phosphatidic acid (1,2-diacyl-sn-glycerol 3-phosphate) by esterifying an acyl-group to the sn-2 position of the glycerol backbone. Next, magnesium-dependent phosphatidate phosphatase catalyzes the conversion of phosphatidic acid into diacylglycerol. Last, the enzyme diacylglycerol O-acyltransferase synthesizes triacylglycerol from diacylglycerol and a fatty acyl-CoA.

Reactions among these elements:
1. Dihydroxyacetone phosphate + NADH => Glycerol 3-phosphate + NAD; catalyst: Glycerol-3-phosphate dehydrogenase [NAD(+)], cytoplasmic (Gpd1)
2. Stearoyl-CoA + Glycerol 3-phosphate => Coenzyme A + LysoPA(18:0/0:0); catalyst: Glycerol-3-phosphate acyltransferase (Gpam), glycerol-3-phosphate acyltransferase
3. LysoPA(18:0/0:0) + Myristoleoyl-CoA => Coenzyme A + PA(18:0/14:1(9Z)); catalyst: 1-Acyl-sn-glycerol-3-phosphate acyltransferase
4. PA(18:0/14:1(9Z)) + Water => DG(18:0/14:1(9Z)/0:0) + Phosphate; catalyst: Phosphatidate phosphatase
5. DG(18:0/14:1(9Z)/0:0) + Nervonoyl-CoA => TG(18:0/14:1(9Z)/24:1(15Z)) + Coenzyme A; catalyst: Diacylglycerol O-acyltransferase

Proteins:
Glycerol-3-phosphate dehydrogenase [NAD(+)], cytoplasmic (Gpd1, P13707)

Metabolites:
Coenzyme A; DG(18:0/14:1(9Z)/0:0); Dihydroxyacetone phosphate; Glycerol 3-phosphate; Hydrogen Ion; LysoPA(18:0/0:0); Myristoleoyl-CoA; NAD; NADH; Nervonoyl-CoA; PA(18:0/14:1(9Z)); Phosphate; Stearoyl-CoA; TG(18:0/14:1(9Z)/24:1(15Z)); Water

Pathway: De Novo Triacylglycerol Biosynthesis TG(18:0/14:1(9Z)/24:1(15Z)) (PW134783)